Dietary fiber binding in Mus musculus
Subsystem of Mus musculus (SchroederLabWSU/ecMMU1868-TPS), a genome-scale metabolic model of Mus musculus. It holds 12 reactions.

1. Binding of betaglucans with glycocholate in the intestinal lumen, reducing serum cholsterol levels.
   Beta-Glucans [extracellular] + Glycocholate [extracellular] + 0.910841 prot_standard [cytoplasm] => Beta Glucan-Glycocholate Complex [extracellular]

2. Binding of betaglucans with taurocholate in the intestinal lumen, reducing serum cholsterol levels.
   Beta-Glucans [extracellular] + 0.910841 prot_standard [cytoplasm] + Taurocholic acid [extracellular] => Beta Glucan-Taurocholic Acid Complex [extracellular]

3. Binding of betaglucans with taurodeoxycholate in the intestinal lumen, reducing serum cholsterol levels.
   Beta-Glucans [extracellular] + 0.910841 prot_standard [cytoplasm] + Taurodeoxycholic Acid [extracellular] => Beta Glucan-Taurodeoxycholic Acid Complex [extracellular]

4. Binding of guar gums with deoxyxholic acid in the intestinal lumen, reducing serum cholsterol levels.
   Deoxycholate [extracellular] + Gums [extracellular] + 0.910841 prot_standard [cytoplasm] => Guar Gum-Deoxyxholic Acid Complex [extracellular]

5. Binding of guar gums with glycocholate in the intestinal lumen, reducing serum cholsterol levels.
   Glycocholate [extracellular] + Gums [extracellular] + 0.910841 prot_standard [cytoplasm] => Guar Gum-Glycocholate Complex [extracellular]

6. Binding of guar gums with taurocholate in the intestinal lumen, reducing serum cholsterol levels.
   Gums [extracellular] + 0.910841 prot_standard [cytoplasm] + Taurocholic acid [extracellular] => Guar Gum-Taurocholic Acid Complex [extracellular]

7. Binding of pectins with deoxycholic acid in the intestinal lumen, reducing serum cholsterol levels.
   Deoxycholate [extracellular] + H+ [extracellular] + Pectin [extracellular] + 0.910841 prot_standard [cytoplasm] => Pectin-Deoxycholic Acid Complex [extracellular]

8. Binding of pectins with glycocholate in the intestinal lumen, reducing serum cholsterol levels.
   Glycocholate [extracellular] + H+ [extracellular] + Pectin [extracellular] + 0.910841 prot_standard [cytoplasm] => Pectin-Glycocholate Complex [extracellular]

9. Binding of pectins with taurocholate in the intestinal lumen, reducing serum cholsterol levels.
   H+ [extracellular] + Pectin [extracellular] + 0.910841 prot_standard [cytoplasm] + Taurocholic acid [extracellular] => Pectin-Taurocholic Acid Complex [extracellular]

10. Binding of psyllium with glycocholate in the intestinal lumen, reducing serum cholsterol levels.
   Glycocholate [extracellular] + 0.910841 prot_standard [cytoplasm] + Psyllium [extracellular] => Psillium-Glycocholic Acid Complex [extracellular]

11. Binding of psyllium with taurocholate in the intestinal lumen, reducing serum cholsterol levels.
   0.910841 prot_standard [cytoplasm] + Psyllium [extracellular] + Taurocholic acid [extracellular] => Psyllium-Taurocholic Acid Complex [extracellular]

12. Binding of psyllium with taurodeoxycholate in the intestinal lumen, reducing serum cholsterol levels.
   0.910841 prot_standard [cytoplasm] + Psyllium [extracellular] + Taurodeoxycholic Acid [extracellular] => Psyllium-Taurodeoxycholic Acid Complex [extracellular]